C__beijerinckii__iCM926 (wbryant/incognito): Polyketide sugar unit biosynthesis /// Streptomycin biosynthesis
Organism: an organism or community that the file does not name
3 reactions and 6 genes.

1. Glucose-1-phosphate thymidylyltransferase, EC 2.7.7.24
   dttp + g1p + h => dtdpglu + ppi  (cytoplasm)
   Genes: Cbei_2602 or Cbei_4756

2. DTDP-4-dehydrorhamnose 3,5-epimerase, EC 5.1.3.13
   dtdp4d6dg => dtdp4d6dm  (cytoplasm)
   Genes: Cbei_2601 or Cbei_4755

3. DTDP-4-dehydrorhamnose reductase, EC 1.1.1.133
   dtdp4d6dm + h + nadph => dtdprmn + nadp  (cytoplasm)
   Genes: Cbei_2579 or Cbei_4752